Alanine, aspartate and glutamate metabolism in Prochlorococcus marinus (strain NATL1A)
Subsystem of Path2Models BMID000000141506, a genome-scale metabolic model of Prochlorococcus marinus (strain NATL1A). It holds 24 reactions and 16 genes.
The model assigns no subsystems; reactions are grouped by the KEGG pathway of their KEGG reaction, so a group may be only a fragment of its pathway. Arrows are two-way because the pipeline did not curate directions.

1. 5-phosphoribosylamine:diphosphate phospho-alpha-D-ribosyltransferase (glutamate-amidating) (MNXR55597_i), EC 2.4.2.14
   H2O + L-glutamine zwitterion + 5-phosphoribosyl diphosphate <=> diphosphate(3-) + 5-phosphonato-D-ribosylaminium(1-) + L-glutamate  (intracellular)
   Genes: NATL1_00031

2. hydrogen-carbonate:L-glutamine amido-ligase (ADP-forming, carbamate-phosphorylating) (MNXR33037_i), EC 6.3.5.5
   H2O + 2 ATP + L-glutamine zwitterion + bicarbonate <=> 2 H(+) + carbamoyl phosphate(2-) + 2 ADP + L-glutamate + phosphate  (intracellular)
   Genes: NATL1_08931 or NATL1_09281

3. carbamoyl-phosphate:L-aspartate carbamoyltransferase (MNXR856_i), EC 2.1.3.2
   H(+) + N-carbamoyl-L-aspartate(2-) + phosphate <=> carbamoyl phosphate(2-) + L-aspartate(1-)  (intracellular)
   Genes: NATL1_03121

4. IMP:L-aspartate ligase (GDP-forming) (MNXR54990_i), EC 6.3.4.4
   H(+) + IMP(2-) + L-aspartate(1-) + GTP <=> 2 H(+) + GDP(2-) + N(6)-(1,2-dicarboxylatoethyl)-AMP(4-) + phosphate  (intracellular)
   Genes: NATL1_05641

5. N6-(1,2-dicarboxyethyl)AMP AMP-lyase (fumarate-forming) (MNXR514_i), EC 4.3.2.2
   AMP + fumarate(2-) <=> N(6)-(1,2-dicarboxylatoethyl)-AMP(4-)  (intracellular)
   Genes: NATL1_18651

6. N-Acetyl-L-aspartate amidohydrolase (MNXR3690_i), EC 3.5.1.15
   H2O + N-acetyl-L-aspartate(2-) <=> acetate + L-aspartate(1-)  (intracellular)
   Genes: NATL1_03011

7. L-aspartate:L-glutamine amido-ligase (AMP-forming) (MNXR33036_i), EC 6.3.5.4
   H2O + ATP + L-glutamine zwitterion + L-aspartate(1-) <=> H(+) + diphosphate(3-) + AMP + L-asparagine zwitterion + L-glutamate  (intracellular)
   Genes: NATL1_08651 or NATL1_08881

8. L-Asparagine amidohydrolase (MNXR842_i), EC 3.5.1.1, 3.5.1.38, 3.5.5.4
   NH4(+) + L-aspartate(1-) <=> L-asparagine zwitterion + H2O  (intracellular)
   Genes: NATL1_08881 or NATL1_08651

9. L-aspartate:ammonia ligase (AMP-forming) (MNXR844_i), EC 6.3.1.1, 6.3.5.4
   H(+) + diphosphate(3-) + AMP + L-asparagine zwitterion <=> NH4(+) + ATP + L-aspartate(1-)  (intracellular)
   Genes: NATL1_08651 or NATL1_08881

10. L-Aspartic acid:oxygen oxidoreductase (deaminating) (MNXR863_i), EC 1.4.3.15, 1.4.3.16, 1.4.3.2
   H2O + dioxygen + L-aspartate(1-) <=> NH4(+) + hydrogen peroxide + oxaloacetate  (intracellular)
   Genes: NATL1_01711

11. L-Glutamate:ammonia ligase (ADP-forming) (MNXR32767_i), EC 6.3.1.2
   H(+) + L-glutamine zwitterion + ADP + phosphate <=> NH4(+) + ATP + L-glutamate  (intracellular)
   Genes: NATL1_07731

12. L-Aspartate:2-oxoglutarate aminotransferase (MNXR32641_i), EC 2.6.1.1
   oxaloacetate + L-glutamate <=> 2-oxoglutarate + L-aspartate(1-)  (intracellular)
   Genes: NATL1_07311

13. L-glutamate:NAD+ oxidoreductase (transaminating) (MNXR31608_i), EC 1.4.1.14
   H(+) + NADH(2-) + 2-oxoglutarate + L-glutamine zwitterion <=> NAD(+) + 2 L-glutamate  (intracellular)
   Genes: NATL1_07311 or NATL1_08651

14. L-glutamine:D-fructose-6-phosphate isomerase (deaminating) (MNXR37162_i), EC 2.6.1.16
   L-glutamine zwitterion + beta-D-fructofuranose 6-phosphate(2-) <=> 2-ammonio-2-deoxy-D-glucopyranose 6-phosphate(1-) + L-glutamate  (intracellular)
   Genes: NATL1_20581

15. L-Glutamine amidohydrolase (MNXR32746_i), EC 1.4.1.13, 1.4.7.1, 3.5.1.2, 3.5.1.38, 4.3.3.6, 6.3.5.4, 6.3.5.5
   H2O + L-glutamine zwitterion <=> NH4(+) + L-glutamate  (intracellular)
   Genes: NATL1_07731

16. L-Glutamate:NADP+ oxidoreductase (transaminating) (MNXR31609_i), EC 1.4.1.13
   H(+) + 2-oxoglutarate + L-glutamine zwitterion + NADPH <=> NADP(+) + 2 L-glutamate  (intracellular)
   Genes: NATL1_07311 or NATL1_08651

17. L-glutamate:NAD+ oxidoreductase (deaminating) (MNXR32818_i), EC 1.4.1.2, 1.4.1.3, 1.4.1.4
   H2O + NAD(+) + L-glutamate <=> H(+) + NADH(2-) + NH4(+) + 2-oxoglutarate  (intracellular)
   Genes: NATL1_07311

18. L-Glutamate:NADP+ oxidoreductase (deaminating) (MNXR33333_i), EC 1.4.1.13, 1.4.1.2, 1.4.1.3, 1.4.1.4
   H2O + NADP(+) + L-glutamate <=> H(+) + NH4(+) + 2-oxoglutarate + NADPH  (intracellular)
   Genes: NATL1_07311

19. L-Alanine:2-oxoglutarate aminotransferase (MNXR32635_i), EC 2.6.1.2
   pyruvate + L-glutamate <=> 2-oxoglutarate + L-alanine zwitterion  (intracellular)
   Genes: NATL1_07741 or NATL1_07311

20. L-Alanine:glyoxylate aminotransferase (MNXR574_i), EC 2.6.1.44
   pyruvate + glycine <=> L-alanine zwitterion + glyoxylate  (intracellular)
   Genes: NATL1_07741

21. L-Alanine:NAD+ oxidoreductase (deaminating) (MNXR621_i), EC 1.4.1.1
   H2O + L-alanine zwitterion + NAD(+) <=> H(+) + NADH(2-) + NH4(+) + pyruvate  (intracellular)
   Genes: NATL1_07741

22. L-alanine:oxaloacetate aminotransferase (MNXR14595_i), EC 2.6.1.12
   pyruvate + L-aspartate(1-) <=> L-alanine zwitterion + oxaloacetate  (intracellular)
   Genes: NATL1_07741

23. L-Citrulline:L-aspartate ligase (AMP-forming) (MNXR783_i), EC 6.3.4.5
   H(+) + diphosphate(3-) + AMP + (N(omega)-L-arginino)succinate(1-) <=> L-citrulline zwitterion + ATP + L-aspartate(1-)  (intracellular)
   Genes: NATL1_21901

24. 2-(Nomega-L-arginino)succinate arginine-lyase (fumarate-forming) (MNXR782_i), EC 4.3.2.1
   L-argininium(1+) + fumarate(2-) <=> (N(omega)-L-arginino)succinate(1-)  (intracellular)
   Genes: NATL1_00111

Genes: NATL1_00031, NATL1_18651, NATL1_05641, NATL1_08931, NATL1_09281, NATL1_03121, NATL1_03011, NATL1_08651, NATL1_08881, NATL1_01711, NATL1_07311, NATL1_21901, NATL1_00111, NATL1_07741, NATL1_07731, NATL1_20581